# Naphthalene degradation - Lacticaseibacillus rhamnosus Lc 705
KEGG pathway lrl00626
Organism: Lacticaseibacillus rhamnosus Lc 705 (Prokaryotes > Bacteria > Bacilli > Lacticaseibacillus)
Projected from a reference pathway through KEGG orthologs, so not all of it need apply to this organism.
Class: Metabolism > Xenobiotics biodegradation and metabolism

[Reactions]
- 1-Hydroxymethylnaphthalene => 1-Naphthaldehyde. 1-Hydroxymethylnaphthalene + NAD+ <=> 1-Naphthaldehyde + NADH + H+ (R06917, EC 1.1.1.1). Catalysed by acetaldehyde dehydrogenase / alcohol dehydrogenase: adhE (LC705_00751).
- (2-Naphthyl)methanol => 2-Naphthaldehyde. (2-Naphthyl)methanol + NAD+ <=> 2-Naphthaldehyde + NADH + H+ (R06927, EC 1.1.1.1). Catalysed by acetaldehyde dehydrogenase / alcohol dehydrogenase: adhE.
